One subsystem of AGORA2 Bacillus atrophaeus ATCC 49822 1, a genome-scale metabolic model of Bacillus atrophaeus ATCC 49822 1, version 2.01: 8 reactions and 12 genes.

- Acetyl-CoA + Butanoyl-CoA ⇌ 3-Oxohexanoyl-CoA + CoA in the cytosol. acetyl-CoA C-acyltransferase (butanoyl-CoA) (r) (EC 2.3.1.16), encoded by g.3133.peg.700 or g.3133.peg.545 or g.3133.peg.545.
- Acetyl-CoA + Hexanoyl-CoA (n-C6:0CoA) ⇌ 3-Oxooctanoyl-CoA + CoA in the cytosol. acetyl-CoA C-acyltransferase (hexanoyl-CoA) (r) (EC 2.3.1.16), encoded by g.3133.peg.700 or g.3133.peg.545.
- Acetyl-CoA + Octanoyl-CoA (n-C8:0CoA) ⇌ 3-Oxodecanoyl-CoA + CoA in the cytosol. acetyl-CoA C-acyltransferase (octanoyl-CoA) (r) (EC 2.3.1.16), encoded by g.3133.peg.700 or g.3133.peg.545.
- Acetyl-CoA + Decanoyl-CoA (n-C10:0CoA) ⇌ 3-Oxododecanoyl-CoA + CoA in the cytosol. acetyl-CoA C-acyltransferase (decanoyl-CoA) (r) (EC 2.3.1.16), encoded by g.3133.peg.700 or g.3133.peg.545.
- Acetyl-CoA + Dodecanoyl-CoA (n-C12:0CoA) ⇌ 3-Oxotetradecanoyl-CoA + CoA in the cytosol. acetyl-CoA C-acyltransferase (dodecanoyl-CoA) (r) (EC 2.3.1.16), encoded by g.3133.peg.700 or g.3133.peg.545.
- Acetyl-CoA + Tetradecanoyl-CoA (n-C14:0CoA) ⇌ 3-oxopalmitoyl-CoA(4-) + CoA in the cytosol. acetyl-CoA C-acyltransferase (tetradecanoyl-CoA) (r) (EC 2.3.1.16), encoded by g.3133.peg.700 or g.3133.peg.545.
- acyl carrier protein + Acetyl-CoA ⇌ Acetyl-ACP + CoA in the cytosol. Acetyl Coenzyme A Acp Transacylase (EC 2.3.1.38), encoded by (g.3133.peg.2626 or g.3133.peg.1521 or g.3133.peg.2567) and (g.3133.peg.2873 or g.3133.peg.2258).
- acyl carrier protein + Malonyl-CoA ⇌ CoA + Malonyl-[acyl-carrier protein] in the cytosol. Malonyl Coenzyme A-Acp Transacylase (EC 2.3.1.85), encoded by g.3133.peg.1419 or g.3133.peg.3900 or g.3133.peg.1620 or g.3133.peg.1496 or g.3133.peg.1138.

Subsystem: Fatty acid oxidation